TCA Cycle in an organism or community that the file does not name
Subsystem of AAA028A23Balanced (celawson87/reverseEcology), a genome-scale metabolic model of an organism or community that the file does not name. It holds 5 reactions and 3 genes.

reaction | equation | compartment | EC | gene rule | PMID
rxn00973: citrate hydro-lyase | Citrate ⇌ Isocitrate | cytoplasm | 4.2.1.3 | unknown genes and kb|g.236164.CDS.791 | -
rxn01387: Isocitrate:NADP+ oxidoreductase (decarboxylating) | NADP + Isocitrate ⇌ H+ + Oxalosuccinate + NADPH | cytoplasm | 1.1.1.42 | kb|g.236164.CDS.179 | -
rxn00199: Oxalosuccinate:NADP+ oxidoreductase (decarboxylating) | H+ + Oxalosuccinate → CO2 + 2-Oxoglutarate | cytoplasm | 1.1.1.42 | kb|g.236164.CDS.179 | -
rxn00799: (S)-Malate hydro-lyase | L-Malate ⇌ Fumarate + H2O | cytoplasm | 4.2.1.2 | kb|g.236164.CDS.245 | -
rxn00974: citrate hydro-lyase | Citrate ⇌ H2O + cis-Aconitate | cytoplasm | 4.2.1.3, 4.2.1.4 | unknown gene and kb|g.236164.CDS.791 | -

Genes: kb|g.236164.CDS.179, kb|g.236164.CDS.791, kb|g.236164.CDS.245